Glutathione metabolism in Prevotella corporis (metagenomic species pangenome msp_1126)
Subsystem of Gut microbiome atlas model msp_1126, a genome-scale metabolic model of Prevotella corporis (metagenomic species pangenome msp_1126). It holds 5 reactions.
The model file names no subsystems; reactions are grouped by the subsystem or pathway that their identifiers have in BiGG, VMH, KEGG or MetaCyc, so a group may be only a fragment of its pathway.

reaction | equation | compartment | EC | gene rule | PMID
Glutathione:hydrogen-peroxide oxidoreductase | H2O2 + 2 GSH -> 2 H2O + Oxidized glutathione | cytosol | 1.11.1.9 | - | -
glutathione hydralase (periplasmic) | H2O + GSH <-> L-Glutamate + Cys-Gly | cytosol | 2.3.2.2, 3.4.11.4 | - | -
membrane alanyl aminopeptidase | H2O + Cys-Gly <-> Glycine + L-Cysteine | cytosol | 3.4.11.2, 3.4.11.1, 3.4.11.23, 3.4.13.3 | - | -
2'-deoxyribonucleoside-diphosphate:tryparedoxin-disulfide | H2O + 2'-Deoxyribonucleoside diphosphate + Tryparedoxin disulfide -> 2 H+ + Ribonucleoside diphosphate + Tryparedoxin | cytosol | 1.17.4.1 | - | -
2'-deoxyribonucleoside-diphosphate:trypanothione-disulfide | TSH + Ribonucleoside diphosphate -> H2O + TSST + 2'-Deoxyribonucleoside diphosphate | cytosol | 1.17.4.1 | - | -